One subsystem of Haemophilus influenzae Rd KW20 (ModelSEED/ProjectNotebooks), a genome-scale metabolic model of Haemophilus influenzae Rd KW20: 4 reactions and 5 genes.
The model file names no subsystems; reactions are grouped by the subsystem or pathway that their identifiers have in BiGG, VMH, KEGG or MetaCyc, so a group may be only a fragment of its pathway.

1. ATP:D-tagatose-6-phosphate 1-phosphotransferase, EC 2.7.1.11, 2.7.1.144, 2.7.1.56
   ATP + D-Tagatose 6-phosphate <=> ADP + D-Tagatose 1,6-biphosphate  (cytosol)
   Genes: peg_421 or peg_949

2. ATP:D-galactose 1-phosphotransferase, EC 2.7.1.6
   Galactose + ATP <=> D-Galactose 1-phosphate + ADP  (cytosol)
   Genes: peg_787

3. UTP:alpha-D-hexose-1-phosphate uridylyltransferase, EC 2.7.7.10
   UTP + D-Galactose 1-phosphate <=> UDP-galactose + PPi  (cytosol)
   Genes: peg_788

4. UDPglucose 4-epimerase, EC 5.1.3.2
   UDP-glucose <=> UDP-galactose  (cytosol)
   Genes: peg_328

Genes: peg_788, peg_421, peg_949, peg_787, peg_328

Subsystem: Galactose metabolism